Histidine metabolism in Enterococcus avium
Subsystem of 33945.8 (emmamglass/ProbioticsAndWomensHealth), a genome-scale metabolic model of Enterococcus avium. It holds 13 reactions and 13 genes.
The model file names no subsystems; reactions are grouped by the subsystem or pathway that their identifiers have in BiGG, VMH, KEGG or MetaCyc, so a group may be only a fragment of its pathway.
The model names genes by KEGG entries, such as par:Psyc_1350. These are probably homologs, not this organism's own genes.

1. Imidazole acetaldehyde:NAD+ oxidoreductase (rxn32516_c), EC 1.2.1.3
   Imidazole acetaldehyde + H2O + NAD ⇌ 4-Imidazoleacetate + NADH + 2 H+  (cytosol)
   Genes: par:Psyc_1350

2. Phosphoribosyladenosine Triphosphate:Pyrophosphate Phosphoribosyltransferase (rxn19213_c), EC 2.4.2.17
   ATP + PRPP → PPi + H+ + Phosphoribosyl-ATP  (cytosol)
   Genes: eav:EH197_10930

3. Phosphoribosyl-Atp Pyrophosphatase (rxn19898_c), EC 3.6.1.31
   Phosphoribosyl-ATP + H2O → Phosphoribosyl-AMP + PPi + 2 H+  (cytosol)
   Genes: eav:EH197_10965

4. 1-(5-phospho-D-ribosyl)-AMP 1,6-hydrolase (rxn30697_c), EC 3.5.4.19
   H2O + Phosphoribosyl-AMP ⇌ phosphoribosylformiminoaicar-phosphate  (cytosol)
   Genes: eav:EH197_10965

5. 1-(5-Phosphoribosyl)-5-[(5-Phosphoribosylamino)Methylideneamino]Imidazole-4-Carboxamide Ketol-Isomerase (rxn20608_c), EC 5.3.1.16
   phosphoribosylformiminoaicar-phosphate ⇌ phosphoribulosylformimino-AICAR-phosphate  (cytosol)
   Genes: eav:EH197_10955

6. GLUTAMIDOTRANS-RXN (rxn19830_c), EC 2.4.2.-, 4.1.3.-, 4.3.2.10
   phosphoribulosylformimino-AICAR-phosphate + L-Glutamine → D-erythro-imidazol-glycerol-phosphate + L-Glutamate + H+ + AICAR  (cytosol)
   Genes: eav:EH197_10950 or eav:EH197_10960

7. 5-Amino-2-oxopentanoate:2-oxoglutarate aminotransferase (rxn38148_c), EC 2.6.1.9
   imidazole acetol-phosphate + L-Glutamate ⇌ 2-Oxoglutarate + L-histidinol-phosphate  (cytosol)
   Genes: eav:EH197_10940

8. HISTIDPHOS-RXN (rxn30698_c), EC 3.1.3.15
   L-histidinol-phosphate + H2O → L-Histidinol + Phosphate  (cytosol)
   Genes: eav:EH197_10970 or eav:EH197_17660

9. Histidinol dehydrogenase (rxn19896_c), EC 1.1.1.23
   NAD + L-Histidinol ⇌ NADH + H+ + L-Histidinal  (cytosol)
   Genes: eav:EH197_10935

10. Histidinal dehydrogenase (rxn19892_c), EC 1.1.1.23
   L-Histidinal + H2O + NAD ⇌ NADH + 2 H+ + L-Histidine  (cytosol)
   Genes: eav:EH197_10935

11. S-adenosyl-L-methionine:L-histidine Nalpha-methyltransferase (rxn14097_c), EC 2.1.1.44
   L-Histidine + 3 S-Adenosyl-L-methionine ⇌ Hercynine + 3 S-Adenosyl-homocysteine + 3 H+  (cytosol)
   Genes: scl:sce7073

12. N-Formyl-L-glutamate amidohydrolase (rxn00375_c), EC 3.5.1.68
   N-Formyl-L-glutamate + H2O ⇌ L-Glutamate + Formate  (cytosol)
   Genes: eav:EH197_03965

13. D-erythro-1-(Imidazol-4-yl)glycerol 3-phosphate hydro-lyase (rxn30708_c), EC 4.2.1.19
   D-erythro-imidazol-glycerol-phosphate → H2O + imidazole acetol-phosphate  (cytosol)
   Genes: egv:EGCR1_01980

Genes: scl:sce7073, eav:EH197_10970, eav:EH197_17660, eav:EH197_10950, eav:EH197_10960, par:Psyc_1350, eav:EH197_10940, eav:EH197_10965, egv:EGCR1_01980, eav:EH197_10955, eav:EH197_10930, eav:EH197_10935, eav:EH197_03965